EMBL GEMs Mycoplasma hyopneumoniae J: Valine, leucine, and isoleucine metabolism
Organism: Mycoplasma hyopneumoniae J
3 reactions.
The model file names no subsystems; reactions are grouped by the subsystem or pathway that their identifiers have in BiGG, VMH, KEGG or MetaCyc, so a group may be only a fragment of its pathway.

1. 3-hydroxyisobutyryl-CoA hydrolase (3HBCOAHL), EC 3.1.2.4
   H2O + (S)-3-Hydroxyisobutyryl-CoA -> CoA + H+ + 3-Hydroxy-2-methylpropanoate  (cytosol)

2. 3-hydroxyisobutyrate dehydrogenase (HIBDkt), EC 1.1.1.35
   NAD+ + 3-Hydroxy-2-methylpropanoate -> H+ + NADH + (S)-Methylmalonate semialdehyde  (cytosol)

3. Acyl CoA dehydrogenase  isobutyryl CoA (ACOADH2), EC 1.3.99.2
   O2 + 2 Isobutyryl-CoA -> 2 H2O + 2 2-Methylprop-2-enoyl-CoA  (cytosol)